One subsystem of AGORA2 Cutibacterium acnes HL027PA2, a genome-scale metabolic model of Cutibacterium acnes HL027PA2, version 2.01: 19 reactions and 23 genes.

1. ATP phosphoribosyltransferase, EC 2.4.2.17
   ATP + 5-Phospho-alpha-D-ribose 1-diphosphate => Diphosphate + 1-(5-Phosphoribosyl)-ATP  (cytosol)
   Genes: 765112.3.1506_1.peg
   MetaNetX MNXR68424

2. phosphoribosyl-ATP pyrophosphatase, EC 3.6.1.31
   H2O + 1-(5-Phosphoribosyl)-ATP => H+ + Diphosphate + 1-(5-Phosphoribosyl)-AMP  (cytosol)
   Genes: 765112.3.1505_4.peg
   MetaNetX MNXR4426

3. phosphoribosyl-AMP cyclohydrolase, EC 3.5.4.19
   H2O + 1-(5-Phosphoribosyl)-AMP => 1-(5-Phosphoribosyl)-5-[(5-phosphoribosylamino)methylideneamino]imidazole-4-carboxamide  (cytosol)
   Genes: 765112.3.443_5.peg
   MetaNetX MNXR4424

4. 1-(5-phosphoribosyl)-5-[(5-phosphoribosylamino)methylideneamino)imidazole-4-carboxamide isomerase, EC 5.3.1.16
   1-(5-Phosphoribosyl)-5-[(5-phosphoribosylamino)methylideneamino]imidazole-4-carboxamide <=> 5-[(5-phospho-1-deoxyribulos-1-ylamino)methylideneamino]-1-(5-phosphoribosyl)imidazole-4-carboxamide  (cytosol)
   Genes: 765112.3.411_6.peg
   MetaNetX MNXR4439

5. Imidazole-glycerol-3-phosphate synthase, EC 2.4.2.-
   L-glutamine + 5-[(5-phospho-1-deoxyribulos-1-ylamino)methylideneamino]-1-(5-phosphoribosyl)imidazole-4-carboxamide => 5-Amino-1-(5-Phospho-D-ribosyl)imidazole-4-carboxamide + D-erythro-1-(Imidazol-4-yl)glycerol 3-phosphate + L-glutamate + H+  (cytosol)
   Genes: 765112.3.412_7.peg
   MetaNetX MNXR31741

6. imidazoleglycerol-phosphate dehydratase, EC 4.2.1.19
   D-erythro-1-(Imidazol-4-yl)glycerol 3-phosphate => H2O + 3-(Imidazol-4-yl)-2-oxopropyl phosphate  (cytosol)
   Genes: 765112.3.413_8.peg
   MetaNetX MNXR3090

7. Histidinol-phosphate aminotransferase (EC 2.6.1.9)
   2-Oxoglutarate + L-Histidinol phosphate <=> L-glutamate + 3-(Imidazol-4-yl)-2-oxopropyl phosphate  (cytosol)
   Genes: 765112.3.414_9.peg
   MetaNetX MNXR31722

8. histidinol-phosphatase, EC 3.1.3.15
   H2O + L-Histidinol phosphate => L-Histidinol + phosphate  (cytosol)
   Genes: 765112.3.295_12.peg
   MetaNetX MNXR2969

9. histidinol dehydrogenase, EC 1.1.1.23
   H2O + L-Histidinol + 2 NAD+ => 3 H+ + L-histidine + 2 NADH  (cytosol)
   Genes: 765112.3.415_15.peg
   MetaNetX MNXR2968

10. Histidase, EC 4.3.1.3
   L-histidine => Ammonium + Urocanate  (cytosol)
   Genes: WP_002518175.1 or HMPREF9610_RS05840
   MetaNetX MNXR83116

11. Urocanase, EC 4.2.1.49
   H2O + Urocanate => 4-Imidazolone-5-propanoate  (cytosol)
   Genes: HMPREF9610_RS05820 or WP_032506408.1
   KEGG R02914; MetaNetX MNXR105150

12. Imidazolonepropionase, EC 3.5.2.7
   4-Imidazolone-5-propanoate + H2O => N-Formimidoyl-L-glutamate + H+  (cytosol)
   Genes: WP_002516336.1 or HMPREF9610_RS05835
   Rhea 23663; KEGG R02288; MetaNetX MNXR100896

13. formimidoylglutamase, EC 3.5.3.8
   N-Formimidoyl-L-glutamate + H2O + H+ => Formamide + L-glutamate  (cytosol)
   Genes: HMPREF9610_RS03595
   MetaNetX MNXR33152

14. N-Formimino-L-glutamate iminohydrolase, EC 3.5.3.8
   N-Formimidoyl-L-glutamate + H2O + H+ <=> N-Formyl-L-glutamate + Ammonium  (cytosol)
   Genes: HMPREF9610_RS05830
   MetaNetX MNXR93753

15. Nforglu[c] amidohydrolase irreversible
   H2O + N-Formyl-L-glutamate => Formate + L-glutamate  (cytosol)
   Genes: HMPREF9610_RS05825

16. N-Formyl-L-aspartate amidohydrolase
   H2O + N-Formyl-L-aspartate <=> L-aspartate + Formate  (cytosol)
   Genes: WP_002515543.1 or HMPREF9610_RS08295

17. L-histidinol:NAD+ oxidoreductase
   L-Histidinol + NAD+ <=> H+ + L-Histidinal + NADH  (cytosol)
   Genes: (WP_002517847.1 or HMPREF9610_RS09075) or (HMPREF9610_RS09075 or WP_002517847.1)
   MetaNetX MNXR58251

18. L-histidinal:NAD+ oxidoreductase
   H2O + L-Histidinal + NAD+ => 2 H+ + L-histidine + NADH  (cytosol)
   Genes: (HMPREF9610_RS09075 or WP_002517847.1) or (WP_002517847.1 or HMPREF9610_RS09075)
   MetaNetX MNXR59227

19. Imidazole Acetaldeyde Dehydrogenase, EC 1.2.1.3
   H2O + imidazole-4-acetaldehyde + NAD+ => 2 H+ + imidazol-4-ylacetate + NADH  (cytosol)
   Genes: WP_002516030.1
   Rhea 31062; KEGG R04065; MetaNetX MNXR95745

Genes: 765112.3.1506_1.peg, HMPREF9610_RS03595, WP_002518175.1, HMPREF9610_RS05840, 765112.3.415_15.peg, WP_002517847.1, HMPREF9610_RS09075, 765112.3.295_12.peg, 765112.3.414_9.peg, 765112.3.412_7.peg, 765112.3.413_8.peg, WP_002516030.1, WP_002516336.1, HMPREF9610_RS05835, WP_002515543.1, HMPREF9610_RS08295, HMPREF9610_RS05830, HMPREF9610_RS05825, 765112.3.443_5.peg, 765112.3.1505_4.peg, 765112.3.411_6.peg, HMPREF9610_RS05820, WP_032506408.1

Subsystem: Histidine metabolism